One subsystem of EMBL GEMs Dietzia alimentaria BP 27 1, a genome-scale metabolic model of Dietzia alimentaria BP 27 1: 9 reactions and 12 genes.
The model file names no subsystems; reactions are grouped by the subsystem or pathway that their identifiers have in BiGG, VMH, KEGG or MetaCyc, so a group may be only a fragment of its pathway.

reaction | equation | compartment | EC | gene rule | PMID
Acetate kinase | Acetate + ATP ⇌ Acetyl phosphate + ADP | cytosol | 2.7.2.15 | WP_069388383.1 or WP_069389205.1 | -
Phosphotransacetylase | Acetyl-CoA + Phosphate ⇌ Acetyl phosphate + Coenzyme A | cytosol | 2.3.1.8 | WP_083249442.1 | -
Acetyl-CoA synthetase | Acetate + ATP + Coenzyme A → Acetyl-CoA + AMP + Diphosphate | cytosol | 6.2.1.1 | WP_069389072.1 | -
Succinyl-CoA:acetate CoA transferase | Acetate + Succinyl-CoA ⇌ Acetyl-CoA + Succinate | cytosol | 2.8.3.18 | WP_069388747.1 | -
(S)-Malate:(acceptor) oxidoreductase | Flavin adenine dinucleotide oxidized + L-Malate → Flavin adenine dinucleotide reduced + Oxaloacetate | cytosol | 1.1.5.4 | WP_082923978.1 | -
D-Lactaldehyde NAD+ oxidoreductase (glutathione-formylating) | Reduced glutathione + D-Lactaldehyde + Nicotinamide adenine dinucleotide ⇌ H+ + (R)-S-Lactoylglutathione + Nicotinamide adenine dinucleotide - reduced | cytosol | - | WP_069388608.1 or WP_069389247.1 | -
L LACD | L-Lactate + 2 Ferricytochrome c → Pyruvate + 2 Ferrocytochrome c C42H53FeN8O6S2 | cytosol | - | WP_069390280.1 | -
Alcohol dehydrogenase  reverse rxn  acetaldehyde   ethanol | Acetaldehyde + H+ + Nicotinamide adenine dinucleotide - reduced → Ethanol + Nicotinamide adenine dinucleotide | cytosol | 1.1.1.71 | WP_069388401.1 | -
Alcohol dehydrogenase (ethanol) | Ethanol + Nicotinamide adenine dinucleotide ⇌ Acetaldehyde + H+ + Nicotinamide adenine dinucleotide - reduced | cytosol | 1.1.1.71 | WP_067714967.1 or WP_069388608.1 or WP_069389247.1 or WP_083249650.1 | -

Genes: WP_069388383.1, WP_069389205.1, WP_069389072.1, WP_069388401.1, WP_067714967.1, WP_069388608.1, WP_069389247.1, WP_083249650.1, WP_082923978.1, WP_069390280.1, WP_083249442.1, WP_069388747.1

Subsystem: Pyruvate metabolism